One subsystem of EMBL GEMs Desulfovibrio desulfuricans subsp desulfuricans DSM 642, a genome-scale metabolic model of Desulfovibrio desulfuricans subsp desulfuricans DSM 642: 10 reactions and 14 genes.
The model file names no subsystems; reactions are grouped by the subsystem or pathway that their identifiers have in BiGG, VMH, KEGG or MetaCyc, so a group may be only a fragment of its pathway.

- L-Alanine <-> D-Alanine in the cytosol. Alanine racemase (EC 5.1.1.1), encoded by WP_022659830.1.
- 2-Oxoglutarate + L-Alanine <-> L-Glutamate + Pyruvate in the cytosol. L-alanine transaminase (EC 2.6.1.2), encoded by WP_022658291.1 or WP_022659937.1 or WP_027180711.1.
- 2-Oxoglutarate + L-Aspartate <-> L-Glutamate + Oxaloacetate in the cytosol. Aspartate transaminase (EC 2.6.1.1), encoded by J8J02_RS08735 or J8J02_RS13845 or WP_022659146.1 or WP_022659520.1 or WP_027180711.1.
- L-Alanine + Oxaloacetate <-> L-Aspartate + Pyruvate in the cytosol. E L-alanine-alpha-keto acid aminotransferase (EC 2.6.1.12), encoded by J8J02_RS11730.
- L-Aspartate + ATP + L-Glutamine + H2O -> AMP + L-Asparagine + L-Glutamate + H+ + Diphosphate in the cytosol. Asparagine synthase (glutamine-hydrolysing) (EC 6.3.5.4), encoded by WP_022659744.1.
- L-Asparagine + H2O -> L-Aspartate + Ammonium in the cytosol. L-asparaginase (EC 3.5.1.38), encoded by J8J02_RS00540.
- L-Aspartate + ATP + Ammonium -> AMP + L-Asparagine + H+ + Diphosphate in the cytosol. Asparagine synthetase (EC 6.3.1.1), encoded by J8J02_RS00540.
- L-Aspartate + H2O + O2 -> Hydrogen peroxide + Ammonium + Oxaloacetate in the cytosol. L-aspartate oxidase (EC 1.4.3.2), encoded by nadB.
- L-Aspartate -> Fumarate + Ammonium in the cytosol. L-aspartase (EC 4.3.1.1), encoded by WP_022658751.1 or WP_027180788.1.
- L-Asparagine + H2O -> L-Aspartate + Ammonium in the periplasm. L-asparaginase (EC 3.5.1.38), encoded by J8J02_RS00540.

Subsystem: Alanine and Aspartate Metabolism